One subsystem of Path2Models BMID000000140632, a genome-scale metabolic model of Prochlorococcus marinus (strain AS9601): 6 reactions and 5 genes.
The model assigns no subsystems; reactions are grouped by the KEGG pathway of their KEGG reaction, so a group may be only a fragment of its pathway. Arrows are two-way because the pipeline did not curate directions.

reaction | equation | compartment | EC | gene rule | PMID
UDP-2,3-bis(3-hydroxytetradecanoyl)glucosamine:2,3-bis-(3-hydroxytetradecanoyl)-alpha-D-glucosaminyl-1-phosphate 2,3-bis(3-hydroxytetradecanoyl)-glucosaminyltransferase | H(+) + lipid A disaccharide + UDP ⇌ UDP-2,3-bis(3-hydroxytetradecanoyl)-D-glucosamine(2-) + lipid X(2-) | intracellular | 2.4.1.182 | A9601_15341 | -
(3R)-3-hydroxymyristoyl-[acyl-carrier protein]:UDP-3-O-[(3R)-3-hydroxymyristoyl]-alpha-D-glucosamine N-acetyltransferase | UDP-2,3-bis(3-hydroxytetradecanoyl)-D-glucosamine(2-) + holo-[acyl-carrier protein] ⇌ (3R)-3-Hydroxytetradecanoyl-[acyl-carrier protein] + UDP-3-O-[(3R)-3-hydroxytetradecanoyl]-D-glucosamine(1-) | intracellular | 2.3.1.191 | A9601_08511 | -
(R)-3-Hydroxytetradecanoly-[acyl-carrier-protein]:UDP-N-acetyl-glucosamine 3-O-(3-hydroxytetradecanoyl)transferase | UDP-3-O-[(3R)-3-hydroxytetradecanoyl]-N-acetyl-alpha-D-glucosamine + holo-[acyl-carrier protein] ⇌ (3R)-3-Hydroxytetradecanoyl-[acyl-carrier protein] + UDP-N-acetyl-alpha-D-glucosamine(2-) | intracellular | 2.3.1.129 | A9601_15351 | -
UDP-3-O-[(3R)-3-hydroxymyristoyl]-N-acetylglucosamine amidohydrolase | H2O + UDP-3-O-[(3R)-3-hydroxytetradecanoyl]-N-acetyl-alpha-D-glucosamine ⇌ UDP-3-O-[(3R)-3-hydroxytetradecanoyl]-D-glucosamine(1-) + acetate | intracellular | 3.5.1.108 | A9601_15371 | -
D-glycero-beta-D-manno-heptose-7-phosphate aldose-ketose-isomerase | sedoheptulose 7-phosphate(2-) ⇌ D-glycero-beta-D-manno-heptose 7-phosphate | intracellular | 5.3.1.28 | A9601_14411 | -
D-glycero-alpha-D-manno-heptose 7-phosphate aldose-ketose-isomerase | sedoheptulose 7-phosphate(2-) ⇌ D-glycero-alpha-D-manno-heptose 7-phosphate | intracellular | 5.3.1.28 | A9601_14411 | -

Subsystem: Lipopolysaccharide biosynthesis